PHAs Metabolism in an organism or community that the file does not name
Subsystem of Caulo (uditakankananonononono/mega27-02-virtual-cell), a genome-scale metabolic model of an organism or community that the file does not name. It holds 63 reactions and 3 genes.
The model file names no subsystems; reactions are grouped by the subsystem or pathway that their identifiers have in BiGG, VMH, KEGG or MetaCyc, so a group may be only a fragment of its pathway.

- (R)-3-Hydroxyoctanoyl-[acyl-carrier protein] + Coenzyme A <-> Acyl carrier protein + (R)-Hydroxyoctanoyl-CoA in the cytosol. 3 Hydroxyacyl ACPCoA Transacylase, no gene assigned.
- (R)-Hydroxyoctanoyl-CoA <-> H2O + Trans-Oct-2-enoyl-CoA in the cytosol. 3 hydroxyacyl Coa dehydratase   3R  3 hydroxyoctanoyl CoA, encoded by CCNA_00741 or CCNA_00991.
- (R)-Hydroxyoctanoyl-CoA + H2O -> 3 hydroxyoctanoic acid + Coenzyme A + H+ in the cytosol. R hydroxy acyl CoA thioesterase  C80, encoded by CCNA_03764.
- ATP + (R)-3-Hydroxybutanoate + Coenzyme A -> (R)-3-Hydroxybutyryl-CoA + AMP + Diphosphate in the cytosol. R 3 Hydroxyacid Acyl CoA Synthetase  C40, no gene assigned.
- 3 Hydroxy 4 acetylthiobutanyl CoA + H2O -> 3 Hydroxy 4 acetylthiobutanoic acid + Coenzyme A + H+ in the cytosol. 3 Hydroxy 4 Acetylthiobutanoyl CoA Hydrolase, encoded by CCNA_03764.
- 3 Hydroxyphenyldecanoyl CoA <-> H2O + Phenyl deca 2 enoyl CoA in the cytosol. 3 hydroxyacyl Coa dehydratase   3R  3 hydroxyphenyldecanoyl CoA, encoded by CCNA_00991.
- 3 Hydroxyphenyloctanoyl CoA <-> H2O + Phenyl octa 2 enoyl CoA in the cytosol. 3 hydroxyacyl Coa dehydratase   3R  3 hydroxyphenyloctanoyl CoA, encoded by CCNA_00741 or CCNA_00991.
- 3 Hydroxyphenylheptanoyl CoA <-> H2O + Phenyl hepta 2 enoyl CoA in the cytosol. 3 hydroxyacyl Coa dehydratase   3R  3 hydroxyphenylheptanoyl CoA, encoded by CCNA_00741 or CCNA_00991.
- 3 Hydroxyphenylhexanoyl CoA <-> H2O + Phenyl hexa 2 enoyl CoA in the cytosol. 3 hydroxyacyl Coa dehydratase   3R  3 hydroxyphenylhexanoyl CoA, encoded by CCNA_00741 or CCNA_00991.
- 3 Hydroxyphenylpentanoyl CoA <-> H2O + Phenyl pent 2 enoyl CoA in the cytosol. 3 hydroxyacyl Coa dehydratase   3R  3 hydroxyphenylpentanoyl CoA, encoded by CCNA_00741 or CCNA_00991.
- (R)-Hydroxyhexanoyl-CoA <-> H2O + Trans-Hex-2-enoyl-CoA in the cytosol. 3 hydroxyacyl Coa dehydratase   3R  3 hydroxyhexanoyl CoA, encoded by CCNA_00741 or CCNA_00991.
- (R)-Hydroxydodecanoyl-5-en-CoA <-> Trans cis dodedeca 2 5 dienoyl CoA + H2O in the cytosol. 3 hydroxyacyl Coa dehydratase   3R  3 hydroxy  5Z  dodedecenyl CoA, encoded by CCNA_00991.
- 3 hydroxy 5Z tetradecenyl CoA <-> H2O + Trans cis tetradeca 2 5 dienoyl CoA in the cytosol. 3 hydroxyacyl Coa dehydratase   3R  3 hydroxy  5Z  tetradecenyl CoA, encoded by CCNA_00991.
- (R)-Hydroxydecanoyl-CoA <-> Trans-Dec-2-enoyl-CoA + H2O in the cytosol. 3 hydroxyacyl Coa dehydratase   3R  3 hydroxydecanoyl CoA, encoded by CCNA_00991.
- (R)-3-Hydroxydodecanoyl-CoA <-> Trans-Dodec-2-enoyl-CoA + H2O in the cytosol. 3 hydroxyacyl Coa dehydratase   3R  3 hydroxydodecanoyl CoA, encoded by CCNA_00991.
- (R)-3-hydroxytetradecanoyl-coa <-> H2O + Trans-Tetradec-2-enoyl-CoA in the cytosol. 3 hydroxyacyl Coa dehydratase   3R  3 hydroxytetradecanoyl CoA, encoded by CCNA_00991.
- 3 Hydroxyhexadecanoyl CoA <-> H2O + Trans-Hexadec-2-enoyl-CoA in the cytosol. 3 hydroxyacyl Coa dehydratase   3R  3 hydroxyhexadecanoyl CoA, encoded by CCNA_00991.
- 3 Hydroxpypentoyl CoA <-> H2O + Pent-2-enoyl-CoA in the cytosol. 3 hydroxyacyl Coa dehydratase   3R  3 hydroxypentanoyl CoA, encoded by CCNA_00741 or CCNA_00991.
- (R)-Hydroxydecanoyl-CoA + H2O -> 3 hydroxydecanoic acid + Coenzyme A + H+ in the cytosol. R hydroxy acyl CoA thioesterase  C100, encoded by CCNA_03764.
- (R)-3-Hydroxydodecanoyl-CoA + H2O -> 3 Hydroxydodecanoic acid + Coenzyme A + H+ in the cytosol. R hydroxy acyl CoA thioesterase  C120, encoded by CCNA_03764.
- (R)-Hydroxydodecanoyl-5-en-CoA + H2O -> 3 Hydroxydodecanoic 5 en acid + Coenzyme A + H+ in the cytosol. R hydroxy acyl CoA thioesterase  C121, encoded by CCNA_03764.
- (R)-3-hydroxytetradecanoyl-coa + H2O -> 3 Hydroxytetradecanoic acid + Coenzyme A + H+ in the cytosol. R hydroxy acyl CoA thioesterase  C140, encoded by CCNA_03764.
- 3 hydroxy 5Z tetradecenyl CoA + H2O -> 3 hydroxy 5Z tetradecenic acid + Coenzyme A + H+ in the cytosol. R hydroxy acyl CoA thioesterase  C141, encoded by CCNA_03764.
- 3 Hydroxyhexadecanoyl CoA + H2O -> 3 Hydroxyhexadecanoic acid + Coenzyme A + H+ in the cytosol. R hydroxy acyl CoA thioesterase  C160, encoded by CCNA_03764.
- 3 Hydroxpypentoyl CoA + H2O -> 3 Hydroxypentanoic acid + Coenzyme A + H+ in the cytosol. R hydroxy acyl CoA thioesterase  C50, encoded by CCNA_03764.
- (R)-Hydroxyhexanoyl-CoA + H2O -> 3 hydroxyhexanoic acid + Coenzyme A + H+ in the cytosol. R hydroxy acyl CoA thioesterase  C60, encoded by CCNA_03764.
- 3 Hydroxyphenyldecanoyl CoA + H2O -> 3 Hydroxy 10 phenyldecanoic acid + Coenzyme A + H+ in the cytosol. R hydroxy phenyl acyl CoA thioesterase  Phenyl C100, encoded by CCNA_03764.
- 3 Hydroxyphenylpentanoyl CoA + H2O -> 3 Hydroxy 5 phenylpentanoic acic + Coenzyme A + H+ in the cytosol. R hydroxy phenyl acyl CoA thioesterase  Phenyl C50, encoded by CCNA_03764.
- 3 Hydroxyphenylhexanoyl CoA + H2O -> 3 Hydroxy 6 phenylhexanoic acid + Coenzyme A + H+ in the cytosol. R hydroxy phenyl acyl CoA thioesterase  Phenyl C60, encoded by CCNA_03764.
- 3 Hydroxyphenylheptanoyl CoA + H2O -> 3 Hydroxy 7 phenylheptanoic acid + Coenzyme A + H+ in the cytosol. R hydroxy phenyl acyl CoA thioesterase  Phenyl C70, encoded by CCNA_03764.
- 3 Hydroxyphenyloctanoyl CoA + H2O -> 3 Hydroxy 8 phenyloctanoic acid + Coenzyme A + H+ in the cytosol. R hydroxy phenyl acyl CoA thioesterase  Phenyl C80, encoded by CCNA_03764.
- 3 oxo 4Z decenoyl CoA + H+ + Nicotinamide adenine dinucleotide phosphate - reduced <-> 3 Hydroxy 4Z decenoyl CoA + Nicotinamide adenine dinucleotide phosphate in the cytosol. 3R  3 Hydroxyacyl CoANADP oxidoreductase, no gene assigned.
- 3 Hydroxy 4Z decenoyl CoA <-> 2 trans 4 cis decadienoyl CoA + H2O in the cytosol. 3 hydroxyacyl Coa dehydratase   R  3 hydroxy  4Z  decenyl CoA, encoded by CCNA_00991.
- 3 Hydroxy 4Z decenoyl CoA + H2O -> 3 Hydroxy 4Z decenic acid + Coenzyme A + H+ in the cytosol. R hydroxy phenyl acyl CoA thioesterase  C101, encoded by CCNA_03764.
- 3 oxo 6Z dodedecenyl CoA + H+ + Nicotinamide adenine dinucleotide phosphate - reduced <-> 3 hydroxy 6Z dodedecenyl CoA + Nicotinamide adenine dinucleotide phosphate in the cytosol. R  Hydroxyacyl CoANADP oxidoreductase, no gene assigned.
- 3 hydroxy 6Z dodedecenyl CoA <-> Trans cis dodedec 2 6 dienoyl CoA + H2O in the cytosol. 3 hydroxyacyl Coa dehydratase   R  3 hydroxy  6Z  dodedecenyl CoA, encoded by CCNA_00991.
- 3 hydroxy 6Z dodedecenyl CoA + H2O -> 3 Hydroxydodecanoic 6 en acid + Coenzyme A + H+ in the cytosol. R hydroxy acyl CoA thioesterase  C121d6, encoded by CCNA_03764.
- 3 Hydroxydodecanoic 6 en acid + ATP + Coenzyme A -> 3 hydroxy 6Z dodedecenyl CoA + AMP + Diphosphate in the cytosol. R 3 Hydroxyacid Acyl CoA Synthetase  C121d6, no gene assigned.
- 3 oxo 7Z tetradecenyl CoA + H+ + Nicotinamide adenine dinucleotide phosphate - reduced <-> (R)-3-hydroxy-cis-myristol-7-eoyl-CoA + Nicotinamide adenine dinucleotide phosphate in the cytosol. R  Hydroxyacyl CoANADP oxidoreductase, no gene assigned.
- (R)-3-hydroxy-cis-myristol-7-eoyl-CoA <-> H2O + Trans cis tetradeca 2 7 dienoyl CoA in the cytosol. 3 hydroxyacyl Coa dehydratase   3R  3 hydroxy  7Z  tetradecenyl CoA, encoded by CCNA_00991.
- (R)-3-hydroxy-cis-myristol-7-eoyl-CoA + H2O -> 3 hydroxy cis myristol 7 en + Coenzyme A + H+ in the cytosol. R hydroxy acyl CoA thioesterase  C141, encoded by CCNA_03764.
- 3 oxo 5Z 8Z tetradec dienyl CoA + H+ + Nicotinamide adenine dinucleotide phosphate - reduced <-> 3 hydroxy 5Z 8Z tetradecedienyl CoA + Nicotinamide adenine dinucleotide phosphate in the cytosol. R  Hydroxyacyl CoANADP oxidoreductase, no gene assigned.
- 3 hydroxy 5Z 8Z tetradecedienyl CoA <-> H2O + Trans cis cis tetradec 2 5 8 trienoyl CoA in the cytosol. 3 hydroxyacyl Coa dehydratase   3R  3 hydroxy 5Z 8Z  tetradecedienyl CoA, encoded by CCNA_00991.
- 3 hydroxy 5Z 8Z tetradecedienyl CoA + H2O -> 3 hydroxy 5Z 8Z tetradecedienic acid + Coenzyme A + H+ in the cytosol. R hydroxy acyl CoA thioesterase  C142, encoded by CCNA_03764.
- 3 Oxophenylnonanoyl CoA + H+ + Nicotinamide adenine dinucleotide phosphate - reduced <-> 3 Hydroxyphenylnonanoyl CoA + Nicotinamide adenine dinucleotide phosphate in the cytosol. R  Hydroxyacyl CoANADP oxidoreductase, no gene assigned.
- 3 Hydroxyphenylnonanoyl CoA <-> H2O + Phenyl nona 2 enoyl CoA in the cytosol. 3 hydroxyacyl Coa dehydratase   3R  3 hydroxyphenylnonanoyl CoA, encoded by CCNA_00741 or CCNA_00991.
- 3 Hydroxyphenylnonanoyl CoA + H2O -> 3 Hydroxy 9 phenylnonanoic acid + Coenzyme A + H+ in the cytosol. R hydroxy phenyl acyl CoA thioesterase  Phenyl C90, encoded by CCNA_03764.
- 3 Hydroxy 9 phenylnonanoic acid + ATP + Coenzyme A -> 3 Hydroxyphenylnonanoyl CoA + AMP + Diphosphate in the cytosol. R 3 Hydroxyacid Acyl CoA Synthetase  Phenyl C90, no gene assigned.
- 3 hydroxyheptanoic acid + ATP + Coenzyme A -> 3 Hydroxyheptanoyl CoA + AMP + Diphosphate in the cytosol. R 3 Hydroxyacid Acyl CoA Synthetase  C70, no gene assigned.
- 3 Hydroxyheptanoyl CoA <-> H2O + Hep 2 enoyl CoA in the cytosol. 3 hydroxyacyl Coa dehydratase   3R  3 hydroxyheptanoyl CoA, encoded by CCNA_00741 or CCNA_00991.
- 3 Hydroxyheptanoyl CoA + H2O -> 3 hydroxyheptanoic acid + Coenzyme A + H+ in the cytosol. R hydroxy acyl CoA thioesterase  C70, encoded by CCNA_03764.
- 3 hydroxynonanoic acid + ATP + Coenzyme A -> 3 Hydroxynonanoyl CoA + AMP + Diphosphate in the cytosol. R 3 Hydroxyacid Acyl CoA Synthetase  C90, no gene assigned.
- 3 Hydroxynonanoyl CoA <-> H2O + Nona 2 enoyl CoA in the cytosol. 3 hydroxyacyl Coa dehydratase   3R  3 hydroxynonanoyl CoA, encoded by CCNA_00741 or CCNA_00991.
- 3 Hydroxynonanoyl CoA + H2O -> 3 hydroxynonanoic acid + Coenzyme A + H+ in the cytosol. R hydroxy acyl CoA thioesterase  C90, encoded by CCNA_03764.
- 3 Hydroxyphenylbutanoic acid + ATP + Coenzyme A -> 3 Hydroxyphenylbutanoyl CoA + AMP + Diphosphate in the cytosol. R 3 Hydroxyacid Acyl CoA Synthetase  Phenyl C40, no gene assigned.
- 3 Hydroxyphenylbutanoyl CoA <-> H2O + 4 Phenyl but 2 enoyl CoA in the cytosol. 3 hydroxyacyl Coa dehydratase   3R  3 hydroxyphenylbutanoyl CoA, encoded by CCNA_00991.
- 3 Hydroxyphenylbutanoyl CoA + H2O -> 3 Hydroxyphenylbutanoic acid + Coenzyme A + H+ in the cytosol. R hydroxy phenyl acyl CoA thioesterase  Phenyl C40, encoded by CCNA_03764.
- 3 Hydroxy 4 acetylthiobutanoic acid + ATP + Coenzyme A -> 3 Hydroxy 4 acetylthiobutanyl CoA + AMP + Diphosphate in the cytosol. R 3 Hydroxyacid Acyl CoA Synthetase  Acetylthio C40, no gene assigned.
- 3 Hydroxy 4 acetylthiobutanyl CoA <-> 4 acetylthiobut 2 enoyl CoA + H2O in the cytosol. 3 hydroxyacyl Coa dehydratase   3R  3 hydroxy 4 acetylthiobutanoyl CoA, encoded by CCNA_00991.
- 3 Hydroxy 4 acetylthiobutanyl CoA + H2O -> 3 Hydroxy 4 acetylthiobutanoic acid + Coenzyme A + H+ in the cytosol. R hydroxy acetylthio acyl CoA thioesterase  Acetylthio C40, encoded by CCNA_03764.
- 3 Hydroxy 6acetylthiohexanoic acid + ATP + Coenzyme A -> 3 Hydroxy 6 acetylthiohexanoyl CoA + AMP + Diphosphate in the cytosol. R 3 Hydroxyacid Acyl CoA Synthetase  Acetylthio C60, no gene assigned.
- 3 Hydroxy 6 acetylthiohexanoyl CoA <-> 6 acetylthiohex 2 enoyl CoA + H2O in the cytosol. 3 hydroxyacyl Coa dehydratase   3R  3 hydroxy 6 acetylthiohexanoyl CoA, encoded by CCNA_00741 or CCNA_00991.
- 3 Hydroxy 6 acetylthiohexanoyl CoA + H2O -> 3 Hydroxy 6acetylthiohexanoic acid + Coenzyme A + H+ in the cytosol. R hydroxy acetylthio acyl CoA thioesterase  Acetylthio C60, encoded by CCNA_03764.

Genes: CCNA_03764, CCNA_00741, CCNA_00991